KBase model GCF_000008805.1: Transport, Inner Membrane
Organism: Neisseria meningitidis MC58
21 reactions and 11 genes.
The model file names no subsystems; reactions are grouped by the subsystem or pathway that their identifiers have in BiGG, VMH, KEGG or MetaCyc, so a group may be only a fragment of its pathway.

- Phosphoenolpyruvate [cytosol] + GLUM [extracellular space] <-> Pyruvate [cytosol] + D-Glucosamine phosphate [cytosol]. D-glucosamine transport via PEP:Pyr PTS, encoded by NMB2044.
- Phosphoenolpyruvate [cytosol] + D-Fructose [extracellular space] <-> Pyruvate [cytosol] + D-fructose-1-phosphate [cytosol]. D-fructose transport via PEP:Pyr PTS, encoded by NMB2044.
- Phosphoenolpyruvate [cytosol] + D-Mannitol [extracellular space] <-> Pyruvate [cytosol] + D-mannitol-1-phosphate [cytosol]. mannitol transport via PEP:Pyr PTS, encoded by NMB2044.
- Phosphoenolpyruvate [cytosol] + Maltose [extracellular space] <-> Pyruvate [cytosol] + maltose-6-phosphate [cytosol]. maltose transport via PEP:Pyr PTS, encoded by NMB2044.
- Phosphoenolpyruvate [cytosol] + Sucrose [extracellular space] <-> Pyruvate [cytosol] + 6-Phosphosucrose [cytosol]. sucrose transport via PEP:Pyr PTS, encoded by NMB2044.
- Phosphoenolpyruvate [cytosol] + Dulcose [extracellular space] <-> Pyruvate [cytosol] + Galactitol 1-phosphate [cytosol]. Galactitol transport via PEP:Pyr PTS, encoded by NMB2044.
- Phosphoenolpyruvate [cytosol] + N-Acetyl-D-glucosamine [extracellular space] <-> Pyruvate [cytosol] + N-Acetyl-D-glucosamine 6-phosphate [cytosol]. N-Acetyl-D-glucosamine transport via PEP:Pyr PTS, encoded by NMB2044.
- Phosphoenolpyruvate [cytosol] + Ursin [extracellular space] <-> Pyruvate [cytosol] + Arbutin-6P [cytosol]. arbutin transport via PEP:Pyr PTS, encoded by NMB2044.
- Phosphoenolpyruvate [cytosol] + Sorbitol [extracellular space] <-> Pyruvate [cytosol] + Sorbitol 6-phosphate [cytosol]. D-sorbitol transport via PEP:Pyr PTS, encoded by NMB2044.
- Phosphoenolpyruvate [cytosol] + D-Mannose [extracellular space] <-> Pyruvate [cytosol] + D-mannose-6-phosphate [cytosol]. D-mannose transport via PEP:Pyr PTS, encoded by NMB2044.
- D-Glucose [extracellular space] + Phosphoenolpyruvate [cytosol] <-> Pyruvate [cytosol] + D-glucose-6-phosphate [cytosol]. D-glucose transport via PEP:Pyr PTS, encoded by NMB2044.
- Phosphoenolpyruvate [cytosol] + TRHL [extracellular space] <-> Pyruvate [cytosol] + Trehalose 6-phosphate [cytosol]. trehalose transport via PEP:Pyr PTS, encoded by NMB2044.
- L-Glutamate [extracellular space] + Na+ [extracellular space] <-> L-Glutamate [cytosol] + Na+ [cytosol]. Na+/glutamate symport, encoded by NMB0085.
- H2O [cytosol] + ATP [cytosol] + L-Methionine [extracellular space] -> ADP [cytosol] + Phosphate [cytosol] + L-Methionine [cytosol] + H+ [cytosol]. nonpolar-amino-acid-transporting ATPase (EC 3.6.3.22), encoded by NMB1946 and NMB1947.
- H2O [cytosol] + ATP [cytosol] + Spermidine [extracellular space] -> ADP [cytosol] + Phosphate [cytosol] + H+ [cytosol] + Spermidine [cytosol]. spermidine transport via ABC system (EC 3.6.3.31), encoded by NMB0611 and NMB0610 and NMB0612.
- H2O [cytosol] + ATP [cytosol] + D-Methionine [extracellular space] -> ADP [cytosol] + Phosphate [cytosol] + H+ [cytosol] + D-Methionine [cytosol]. D-methionine transport via ABC system (EC 7.4.2.j), encoded by NMB1946 and NMB1947.
- H2O [cytosol] + ATP [cytosol] + Putrescine [extracellular space] -> ADP [cytosol] + Phosphate [cytosol] + H+ [cytosol] + Putrescine [cytosol]. putrescine transport via ABC system (EC 3.6.3.31), encoded by NMB0611 and NMB0610 and NMB0612.
- H+ [extracellular space] + Galactose [extracellular space] <-> H+ [cytosol] + Galactose [cytosol]. D-galactose transport in via proton symport, encoded by NMB0535.
- H2O [cytosol] + ATP [cytosol] + L-Glutamine [extracellular space] -> ADP [cytosol] + Phosphate [cytosol] + L-Glutamine [cytosol] + H+ [cytosol]. ATP phosphohydrolase (polar-amino-acid-importing) (EC 3.6.3.21, 7.4.2.1), encoded by NMB1612.
- H2O [cytosol] + ATP [cytosol] + Thiamin [extracellular space] -> ADP [cytosol] + Phosphate [cytosol] + H+ [cytosol] + Thiamin [cytosol]. thiamine transport via ABC system (EC 7.6.2.p), encoded by NMB2026 and NMB0041.
- Mn2+ [extracellular space] + H+ [extracellular space] -> Mn2+ [cytosol] + H+ [cytosol]. manganese transport in via proton symport (EC 2.A.55.-.-), no gene assigned.

Genes: NMB2044, NMB0085, NMB1946, NMB1947, NMB0611, NMB0610, NMB0612, NMB0535, NMB1612, NMB2026, NMB0041